# Pantothenate and CoA biosynthesis - Lacticaseibacillus paracasei BD-II
KEGG pathway lcs00770
Organism: Lacticaseibacillus paracasei BD-II (Prokaryotes > Bacteria > Bacilli > Lacticaseibacillus)
The steps and any description are KEGG's general ones. This genome's genes are matched to them by orthology.
Class: Metabolism > Metabolism of cofactors and vitamins

Coenzyme A biosynthesis, pantothenate => CoA (module M00120, complete in this genome):
1) Pantothenate => D-4'-Phosphopantothenate. ATP + Pantothenate <=> ADP + D-4'-Phosphopantothenate (R03018, EC 2.7.1.33). Catalysed by type I pantothenate kinase: LCBD_2129.
2) D-4'-Phosphopantothenate => (R)-4'-Phosphopantothenoyl-L-cysteine. CTP + D-4'-Phosphopantothenate + L-Cysteine <=> CMP + Diphosphate + (R)-4'-Phosphopantothenoyl-L-cysteine (R04231, EC 6.3.2.5). Catalysed by phosphopantothenoylcysteine decarboxylase / phosphopantothenate---cysteine ligase: LCBD_1828.
3) (R)-4'-Phosphopantothenoyl-L-cysteine => Pantetheine 4'-phosphate. (R)-4'-Phosphopantothenoyl-L-cysteine <=> Pantetheine 4'-phosphate + CO2 (R03269, EC 4.1.1.36). Catalysed by phosphopantothenoylcysteine decarboxylase / phosphopantothenate---cysteine ligase: LCBD_1828.
4) Pantetheine 4'-phosphate <=> Dephospho-CoA. ATP + Pantetheine 4'-phosphate <=> Diphosphate + Dephospho-CoA (R03035, EC 2.7.7.3). Catalysed by pantetheine-phosphate adenylyltransferase: coaD (LCBD_1525).
5) Dephospho-CoA => CoA. ATP + Dephospho-CoA <=> ADP + CoA (R00130, EC 2.7.1.24). Catalysed by dephospho-CoA kinase: coaE (LCBD_1903).

Further reactions:
2-Dehydropantoate <=> (R)-Pantoate. (R)-Pantoate + NADP+ <=> 2-Dehydropantoate + NADPH + H+ (R02472, EC 1.1.1.169). Catalysed by 2-dehydropantoate 2-reductase: LCBD_1645.
L-Valine <=> 3-Methyl-2-oxobutanoic acid. L-Valine + 2-Oxoglutarate <=> 3-Methyl-2-oxobutanoic acid + L-Glutamate (R01214, EC 2.6.1.42). Catalysed by branched-chain amino acid aminotransferase: LCBD_2181.
CoA + Apo-[acyl-carrier protein] => Acyl-carrier protein + Adenosine 3',5'-bisphosphate. CoA + Apo-[acyl-carrier protein] <=> Adenosine 3',5'-bisphosphate + Acyl-carrier protein (R01625, EC 2.7.8.7). Catalysed by holo-[acyl-carrier protein] synthase: LCBD_2738.
Pyruvate => (S)-2-Acetolactate. (S)-2-Acetolactate + CO2 <=> 2 Pyruvate (R00226, EC 2.2.1.6). Catalysed by acetolactate synthase I/II/III large subunit: LCBD_2034.
Pantetheine => Pantetheine 4'-phosphate. ATP + Pantetheine <=> ADP + Pantetheine 4'-phosphate (R02971, EC 2.7.1.33). Catalysed by type I pantothenate kinase: LCBD_2129.
N-((R)-Pantothenoyl)-L-cysteine => (R)-4'-Phosphopantothenoyl-L-cysteine. ATP + N-((R)-Pantothenoyl)-L-cysteine <=> ADP + (R)-4'-Phosphopantothenoyl-L-cysteine (R04391, EC 2.7.1.33). Catalysed by type I pantothenate kinase: LCBD_2129.

Modules complete in this genome:
Coenzyme A biosynthesis, pantothenate => CoA (M00120)
